A KEGG organism pathway
Organism: Ectothiorhodospira sp. BSL-9 (Prokaryotes > Bacteria > other Gammaproteobacteria > Ectothiorhodospira)
Projected from a reference pathway through KEGG orthologs, so not all of it need apply to this organism.
Only part of this genome's gene assignments is listed here. (part 1 of 2)

## Reaction sequence 1
(1) L-Glutamate => L-Glutamyl-tRNA(Glu). tRNA(Glu) + L-Glutamate + ATP <=> L-Glutamyl-tRNA(Glu) + Diphosphate + AMP (R05578, EC 6.1.1.17). Catalysed by glutamyl-tRNA synthetase: ECTOBSL9_0030.
(2) L-Glutamyl-tRNA(Glu) => (S)-4-Amino-5-oxopentanoate. L-Glutamyl-tRNA(Glu) + NADPH + H+ <=> (S)-4-Amino-5-oxopentanoate + tRNA(Glu) + NADP+ (R04109, EC 1.2.1.70). Catalysed by glutamyl-tRNA reductase: ECTOBSL9_1711.
(3) (S)-4-Amino-5-oxopentanoate => 5-Aminolevulinate. 5-Aminolevulinate <=> (S)-4-Amino-5-oxopentanoate (R02272, EC 5.4.3.8). Catalysed by glutamate-1-semialdehyde 2,1-aminomutase: ECTOBSL9_1754.
(4) 5-Aminolevulinate => Porphobilinogen. 2 5-Aminolevulinate <=> Porphobilinogen + 2 H2O (R00036, EC 4.2.1.24). Catalysed by porphobilinogen synthase: ECTOBSL9_1018.
(5) Porphobilinogen => Hydroxymethylbilane. 4 Porphobilinogen + H2O <=> Hydroxymethylbilane + 4 Ammonia (R00084, EC 2.5.1.61). Catalysed by hydroxymethylbilane synthase: ECTOBSL9_1027.
(6) Hydroxymethylbilane => Uroporphyrinogen III. Hydroxymethylbilane <=> Uroporphyrinogen III + H2O (R03165, EC 4.2.1.75). Catalysed by uroporphyrinogen-III synthase: ECTOBSL9_1028.
(7) Uroporphyrinogen III => Coproporphyrinogen III. Uroporphyrinogen III <=> Coproporphyrinogen III + 4 CO2 (R03197, EC 4.1.1.37). Catalysed by uroporphyrinogen decarboxylase: hemE (ECTOBSL9_0542).
(8) Coproporphyrinogen III => Protoporphyrinogen IX. Coproporphyrinogen III + Oxygen <=> Protoporphyrinogen IX + 2 CO2 + 2 H2O (R03220, EC 1.3.3.3). Catalysed by coproporphyrinogen III oxidase: ECTOBSL9_0890. Alternatively: Coproporphyrinogen III + 2 S-Adenosyl-L-methionine <=> Protoporphyrinogen IX + 2 CO2 + 2 L-Methionine + 2 5'-Deoxyadenosine (R06895, EC 1.3.98.3). Catalysed by oxygen-independent coproporphyrinogen III oxidase: ECTOBSL9_2062.
(9) Protoporphyrinogen IX => Protoporphyrin. Protoporphyrinogen IX + 3 Oxygen <=> Protoporphyrin + 3 Hydrogen peroxide (R03222, EC 1.3.3.4). Catalysed by protoporphyrinogen/coproporphyrinogen III oxidase: ECTOBSL9_1645.
(10) Protoporphyrin => Heme. Protoporphyrin + Fe2+ <=> Heme + 2 H+ (R00310, EC 4.98.1.1). Catalysed by protoporphyrin/coproporphyrin ferrochelatase: hemH (ECTOBSL9_1401).

## Reaction sequence 2
(1) Malonyl-[acyl-carrier protein] => Malonyl-[acp] methyl ester. S-Adenosyl-L-methionine + Malonyl-[acyl-carrier protein] <=> S-Adenosyl-L-homocysteine + Malonyl-[acp] methyl ester (R09543, EC 2.1.1.197). Catalysed by malonyl-CoA O-methyltransferase: ECTOBSL9_0536.
(2) Malonyl-[acp] methyl ester => 3-Ketoglutaryl-[acp] methyl ester. Malonyl-[acp] methyl ester + Malonyl-[acyl-carrier protein] <=> 3-Ketoglutaryl-[acp] methyl ester + CO2 + Acyl-carrier protein (R10115, EC 2.3.1.179). Catalysed by 3-oxoacyl-[acyl-carrier-protein] synthase II: ECTOBSL9_2690.
(3) 3-Ketoglutaryl-[acp] methyl ester => 3-Hydroxyglutaryl-[acp] methyl ester. 3-Ketoglutaryl-[acp] methyl ester + NADPH + H+ <=> 3-Hydroxyglutaryl-[acp] methyl ester + NADP+ (R10116, EC 1.1.1.100). Catalysed by 3-oxoacyl-[acyl-carrier protein] reductase: fabG (ECTOBSL9_2692).
(4) 3-Hydroxyglutaryl-[acp] methyl ester => Enoylglutaryl-[acp] methyl ester. 3-Hydroxyglutaryl-[acp] methyl ester <=> Enoylglutaryl-[acp] methyl ester + H2O (R10117, EC 4.2.1.59). Catalysed by 3-hydroxyacyl-[acyl-carrier-protein] dehydratase: ECTOBSL9_2444.
(5) Enoylglutaryl-[acp] methyl ester => Glutaryl-[acp] methyl ester. Enoylglutaryl-[acp] methyl ester + NADPH + H+ <=> Glutaryl-[acp] methyl ester + NADP+ (R10118, EC 1.3.1.10). Catalysed by enoyl-[acyl-carrier protein] reductase I: ECTOBSL9_0190, ECTOBSL9_2664.
(6) Glutaryl-[acp] methyl ester => 3-Ketopimeloyl-[acp] methyl ester. Glutaryl-[acp] methyl ester + Malonyl-[acyl-carrier protein] <=> 3-Ketopimeloyl-[acp] methyl ester + CO2 + Acyl-carrier protein (R10119, EC 2.3.1.179). Catalysed by 3-oxoacyl-[acyl-carrier-protein] synthase II: ECTOBSL9_2690.
(7) 3-Ketopimeloyl-[acp] methyl ester => 3-Hydroxypimeloyl-[acp] methyl ester. 3-Ketopimeloyl-[acp] methyl ester + NADPH + H+ <=> 3-Hydroxypimeloyl-[acp] methyl ester + NADP+ (R10120, EC 1.1.1.100). Catalysed by 3-oxoacyl-[acyl-carrier protein] reductase: fabG.
(8) 3-Hydroxypimeloyl-[acp] methyl ester => Enoylpimeloyl-[acp] methyl ester. 3-Hydroxypimeloyl-[acp] methyl ester <=> Enoylpimeloyl-[acp] methyl ester + H2O (R10121, EC 4.2.1.59). Catalysed by 3-hydroxyacyl-[acyl-carrier-protein] dehydratase: ECTOBSL9_2444.
(9) Enoylpimeloyl-[acp] methyl ester => Pimeloyl-[acyl-carrier protein] methyl ester. Enoylpimeloyl-[acp] methyl ester + NADPH + H+ <=> Pimeloyl-[acyl-carrier protein] methyl ester + NADP+ (R10122, EC 1.3.1.10). Catalysed by enoyl-[acyl-carrier protein] reductase I: ECTOBSL9_0190, ECTOBSL9_2664.
(10) Pimeloyl-[acyl-carrier protein] methyl ester => Pimeloyl-[acyl-carrier protein]. Pimeloyl-[acyl-carrier protein] methyl ester + H2O <=> Pimeloyl-[acyl-carrier protein] + Methanol (R09725, EC 3.1.1.85). Catalysed by pimeloyl-[acyl-carrier protein] methyl ester esterase: ECTOBSL9_0537.

## Reaction sequence 3
(1) GTP => 2,5-Diamino-6-(5-phospho-D-ribosylamino)pyrimidin-4(3H)-one. GTP + 4 H2O <=> Formate + 2,5-Diamino-6-(5-phospho-D-ribosylamino)pyrimidin-4(3H)-one + 2 Orthophosphate (R00425, EC 3.5.4.25). Catalysed by 3,4-dihydroxy 2-butanone 4-phosphate synthase / GTP cyclohydrolase II: ECTOBSL9_0056.
(2) 2,5-Diamino-6-(5-phospho-D-ribosylamino)pyrimidin-4(3H)-one => 5-Amino-6-(5'-phosphoribosylamino)uracil. 2,5-Diamino-6-(5-phospho-D-ribosylamino)pyrimidin-4(3H)-one + H2O <=> 5-Amino-6-(5'-phosphoribosylamino)uracil + Ammonia (R03459, EC 3.5.4.26). Catalysed by diaminohydroxyphosphoribosylaminopyrimidine deaminase / 5-amino-6-(5-phosphoribosylamino)uracil reductase: ECTOBSL9_0053, ECTOBSL9_1276.
(3) 5-Amino-6-(5'-phosphoribosylamino)uracil => 5-Amino-6-(5'-phospho-D-ribitylamino)uracil. 5-Amino-6-(5'-phospho-D-ribitylamino)uracil + NADP+ <=> 5-Amino-6-(5'-phosphoribosylamino)uracil + NADPH + H+ (R03458, EC 1.1.1.193). Catalysed by diaminohydroxyphosphoribosylaminopyrimidine deaminase / 5-amino-6-(5-phosphoribosylamino)uracil reductase: ECTOBSL9_0053, ECTOBSL9_1276.
(4) 5-Amino-6-(5'-phospho-D-ribitylamino)uracil => 5-Amino-6-(1-D-ribitylamino)uracil. 5-Amino-6-(5'-phospho-D-ribitylamino)uracil + H2O <=> 5-Amino-6-(1-D-ribitylamino)uracil + Orthophosphate (R07280, EC 3.1.3.104). Catalysed by FMN hydrolase / 5-amino-6-(5-phospho-D-ribitylamino)uracil phosphatase: ECTOBSL9_2614.
(5) New starting compound: D-Ribulose 5-phosphate => L-3,4-Dihydroxybutan-2-one 4-phosphate. D-Ribulose 5-phosphate <=> L-3,4-Dihydroxybutan-2-one 4-phosphate + Formate (R07281, EC 4.1.99.12). Catalysed by 3,4-dihydroxy 2-butanone 4-phosphate synthase / GTP cyclohydrolase II: ECTOBSL9_0056.
(6) 5-Amino-6-(1-D-ribitylamino)uracil + L-3,4-Dihydroxybutan-2-one 4-phosphate => 6,7-Dimethyl-8-(D-ribityl)lumazine. 5-Amino-6-(1-D-ribitylamino)uracil + L-3,4-Dihydroxybutan-2-one 4-phosphate <=> 6,7-Dimethyl-8-(D-ribityl)lumazine + 2 H2O + Orthophosphate (R04457, EC 2.5.1.78). Catalysed by 6,7-dimethyl-8-ribityllumazine synthase: ribH (ECTOBSL9_0057).
(7) 6,7-Dimethyl-8-(D-ribityl)lumazine => Riboflavin. 2 6,7-Dimethyl-8-(D-ribityl)lumazine <=> Riboflavin + 5-Amino-6-(1-D-ribitylamino)uracil (R00066, EC 2.5.1.9). Catalysed by riboflavin synthase: ECTOBSL9_0054.
(8) Riboflavin => FMN. ATP + Riboflavin <=> ADP + FMN (R00549, EC 2.7.1.26). Catalysed by riboflavin kinase / FMN adenylyltransferase: ECTOBSL9_0750.
(9) FMN => FAD. ATP + FMN <=> Diphosphate + FAD (R00161, EC 2.7.7.2). Catalysed by riboflavin kinase / FMN adenylyltransferase: ECTOBSL9_0750.

## Reaction sequence 4
(1) Chorismate <=> Isochorismate (R01717, EC 5.4.4.2). Catalysed by menaquinone-specific isochorismate synthase: ECTOBSL9_1655.
(2) Isochorismate => 2-Succinyl-5-enolpyruvyl-6-hydroxy-3-cyclohexene-1-carboxylate. Isochorismate + 2-Oxoglutarate <=> 2-Succinyl-5-enolpyruvyl-6-hydroxy-3-cyclohexene-1-carboxylate + CO2 (R08165, EC 2.2.1.9). Catalysed by 2-succinyl-5-enolpyruvyl-6-hydroxy-3-cyclohexene-1-carboxylate synthase: ECTOBSL9_1654.
(3) 2-Succinyl-5-enolpyruvyl-6-hydroxy-3-cyclohexene-1-carboxylate => (1R,6R)-6-Hydroxy-2-succinylcyclohexa-2,4-diene-1-carboxylate. 2-Succinyl-5-enolpyruvyl-6-hydroxy-3-cyclohexene-1-carboxylate <=> (1R,6R)-6-Hydroxy-2-succinylcyclohexa-2,4-diene-1-carboxylate + Pyruvate (R08166, EC 4.2.99.20). Catalysed by 2-succinyl-6-hydroxy-2,4-cyclohexadiene-1-carboxylate synthase: ECTOBSL9_1653.
(4) (1R,6R)-6-Hydroxy-2-succinylcyclohexa-2,4-diene-1-carboxylate => 2-Succinylbenzoate. 2-Succinylbenzoate + H2O <=> (1R,6R)-6-Hydroxy-2-succinylcyclohexa-2,4-diene-1-carboxylate (R04031, EC 4.2.1.113). Catalysed by o-succinylbenzoate synthase: ECTOBSL9_1651.
(5) 2-Succinylbenzoate => 2-Succinylbenzoyl-CoA. ATP + 2-Succinylbenzoate + CoA <=> AMP + Diphosphate + 2-Succinylbenzoyl-CoA (R04030, EC 6.2.1.26). Catalysed by o-succinylbenzoate---CoA ligase: ECTOBSL9_1650.
(6) 2-Succinylbenzoyl-CoA => 1,4-Dihydroxy-2-naphthoyl-CoA. 2-Succinylbenzoyl-CoA <=> 1,4-Dihydroxy-2-naphthoyl-CoA + H2O (R07263, EC 4.1.3.36). Catalysed by naphthoate synthase: ECTOBSL9_1652.
(7) 1,4-Dihydroxy-2-naphthoyl-CoA => 1,4-Dihydroxy-2-naphthoate. 1,4-Dihydroxy-2-naphthoyl-CoA + H2O <=> 1,4-Dihydroxy-2-naphthoate + CoA (R07262, EC 3.1.2.28). Catalysed by 1,4-dihydroxy-2-naphthoyl-CoA hydrolase: ECTOBSL9_1649.
(8) 1,4-Dihydroxy-2-naphthoate + all-trans-Polyprenyl diphosphate => Demethylmenaquinol. all-trans-Polyprenyl diphosphate + 1,4-Dihydroxy-2-naphthoate <=> Demethylmenaquinol + Diphosphate + CO2 (R10757, EC 2.5.1.74). Catalysed by 1,4-dihydroxy-2-naphthoate polyprenyltransferase: ECTOBSL9_1639.
(9) Demethylmenaquinol => Menaquinol. Demethylmenaquinol + S-Adenosyl-L-methionine <=> Menaquinol + S-Adenosyl-L-homocysteine (R09736, EC 2.1.1.163). Catalysed by demethylmenaquinone methyltransferase / 2-methoxy-6-polyprenyl-1,4-benzoquinol methylase: ubiE (ECTOBSL9_1118), ECTOBSL9_1646.

## Reaction sequence 5
(1) Chorismate <=> 4-Hydroxybenzoate. 4-Hydroxybenzoate + Pyruvate <=> Chorismate (R01302, EC 4.1.3.40). Catalysed by chorismate lyase / 3-hydroxybenzoate synthase: ECTOBSL9_0369.
(2) 4-Hydroxybenzoate + all-trans-Polyprenyl diphosphate => 4-Hydroxy-3-polyprenylbenzoate. all-trans-Polyprenyl diphosphate + 4-Hydroxybenzoate <=> 4-Hydroxy-3-polyprenylbenzoate + Diphosphate (R05000, EC 2.5.1.39). Catalysed by 4-hydroxybenzoate polyprenyltransferase: ubiA (ECTOBSL9_0938).
(3) 4-Hydroxy-3-polyprenylbenzoate => 2-Polyprenylphenol. 2-Polyprenylphenol + CO2 <=> 4-Hydroxy-3-polyprenylbenzoate (R04985, EC 4.1.1.98). Catalysed by 4-hydroxy-3-polyprenylbenzoate decarboxylase: ECTOBSL9_1037; flavin prenyltransferase: ECTOBSL9_1750.
(4) 2-Polyprenylphenol => 2-Polyprenyl-6-hydroxyphenol. 2-Polyprenylphenol + NADPH + H+ + Oxygen <=> 2-Polyprenyl-6-hydroxyphenol + NADP+ + H2O (R08768, EC 1.14.13.240). Catalysed by 2-polyprenylphenol 6-hydroxylase: ECTOBSL9_1862.
(5) 2-Polyprenyl-6-hydroxyphenol => 2-Polyprenyl-6-methoxyphenol. 2-Polyprenyl-6-hydroxyphenol + S-Adenosyl-L-methionine <=> 2-Polyprenyl-6-methoxyphenol + S-Adenosyl-L-homocysteine (R08769, EC 2.1.1.222). Catalysed by 2-polyprenyl-6-hydroxyphenyl methylase / 3-demethylubiquinone-9 3-methyltransferase: ECTOBSL9_2878, ECTOBSL9_2966.
(6) 2-Polyprenyl-6-methoxyphenol => 2-Methoxy-6-all-trans-polyprenyl-1,4-benzoquinol. 2-Polyprenyl-6-methoxyphenol + Oxygen <=> 2-Methoxy-6-all-trans-polyprenyl-1,4-benzoquinol + H2O (R12658, EC 1.14.13.-). Catalysed by 2-octaprenyl-6-methoxyphenol hydroxylase: ECTOBSL9_1861.
(7) 2-Methoxy-6-all-trans-polyprenyl-1,4-benzoquinol => 5-Methoxy-2-methyl-3-(all-trans-polyprenyl)benzene-1,4-diol. S-Adenosyl-L-methionine + 2-Methoxy-6-all-trans-polyprenyl-1,4-benzoquinol <=> S-Adenosyl-L-homocysteine + 5-Methoxy-2-methyl-3-(all-trans-polyprenyl)benzene-1,4-diol (R09737, EC 2.1.1.201). Catalysed by demethylmenaquinone methyltransferase / 2-methoxy-6-polyprenyl-1,4-benzoquinol methylase: ubiE, ECTOBSL9_1646.
(8) 5-Methoxy-2-methyl-3-(all-trans-polyprenyl)benzene-1,4-diol => 3-Demethylubiquinol. 5-Methoxy-2-methyl-3-(all-trans-polyprenyl)benzene-1,4-diol + Reduced acceptor + Oxygen <=> 3-Demethylubiquinol + Acceptor + H2O (R12067, EC 1.14.99.60). Catalysed by 3-demethoxyubiquinol 3-hydroxylase: ECTOBSL9_1843.
(9) 3-Demethylubiquinol => Ubiquinol. S-Adenosyl-L-methionine + 3-Demethylubiquinol <=> S-Adenosyl-L-homocysteine + Ubiquinol (R12657, EC 2.1.1.64). Catalysed by 2-polyprenyl-6-hydroxyphenyl methylase / 3-demethylubiquinone-9 3-methyltransferase: ECTOBSL9_2878, ECTOBSL9_2966.

## Reaction sequence 6 (genes listed for only part of it)
(1) GTP => Formamidopyrimidine nucleoside triphosphate. GTP + H2O <=> Formamidopyrimidine nucleoside triphosphate (R00428, EC 3.5.4.16). Catalysed by GTP cyclohydrolase IA: ECTOBSL9_0116; GTP cyclohydrolase IB: ECTOBSL9_1668.
(2) Formamidopyrimidine nucleoside triphosphate => 2,5-Diaminopyrimidine nucleoside triphosphate. Formamidopyrimidine nucleoside triphosphate + H2O <=> 2,5-Diaminopyrimidine nucleoside triphosphate + Formate (R05046, EC 3.5.4.16). Catalysed by GTP cyclohydrolase IA: ECTOBSL9_0116; GTP cyclohydrolase IB: ECTOBSL9_1668.
(3) 2,5-Diaminopyrimidine nucleoside triphosphate <=> 2,5-Diamino-6-(5'-triphosphoryl-3',4'-trihydroxy-2'-oxopentyl)-amino-4-oxopyrimidine (R05048, EC 3.5.4.16). Catalysed by GTP cyclohydrolase IA: ECTOBSL9_0116; GTP cyclohydrolase IB: ECTOBSL9_1668.
(4) 2,5-Diamino-6-(5'-triphosphoryl-3',4'-trihydroxy-2'-oxopentyl)-amino-4-oxopyrimidine => 7,8-Dihydroneopterin 3'-triphosphate. 7,8-Dihydroneopterin 3'-triphosphate + H2O <=> 2,5-Diamino-6-(5'-triphosphoryl-3',4'-trihydroxy-2'-oxopentyl)-amino-4-oxopyrimidine (R04639, EC 3.5.4.16). Catalysed by GTP cyclohydrolase IA: ECTOBSL9_0116; GTP cyclohydrolase IB: ECTOBSL9_1668.
(5) 7,8-Dihydroneopterin 3'-triphosphate => Dihydroneopterin phosphate. 7,8-Dihydroneopterin 3'-triphosphate + H2O <=> Dihydroneopterin phosphate + Diphosphate (R04638, EC 3.6.1.67). Catalysed by dihydroneopterin triphosphate diphosphatase: ECTOBSL9_0355.
(6) Dihydroneopterin phosphate => 7,8-Dihydroneopterin. Reaction R04621.
(7) 7,8-Dihydroneopterin => 6-(Hydroxymethyl)-7,8-dihydropterin. 7,8-Dihydroneopterin <=> Glycolaldehyde + 6-(Hydroxymethyl)-7,8-dihydropterin (R03504, EC 4.1.2.25). Catalysed by 7,8-dihydroneopterin aldolase/epimerase/oxygenase: ECTOBSL9_0364.
(8) 6-(Hydroxymethyl)-7,8-dihydropterin => 6-Hydroxymethyl-7,8-dihydropterin diphosphate. ATP + 6-(Hydroxymethyl)-7,8-dihydropterin <=> AMP + 6-Hydroxymethyl-7,8-dihydropterin diphosphate (R03503, EC 2.7.6.3). Catalysed by 2-amino-4-hydroxy-6-hydroxymethyldihydropteridine diphosphokinase: ECTOBSL9_0363, ECTOBSL9_1901.
(9) From the product of step 7: 6-(Hydroxymethyl)-7,8-dihydropterin => Dihydropteroate. 6-(Hydroxymethyl)-7,8-dihydropterin + 4-Aminobenzoate <=> Dihydropteroate + H2O (R03066, EC 2.5.1.15). Catalysed by dihydropteroate synthase: folP (ECTOBSL9_0159).
(10) From the product of step 8: 6-Hydroxymethyl-7,8-dihydropterin diphosphate => Dihydropteroate. 6-Hydroxymethyl-7,8-dihydropterin diphosphate + 4-Aminobenzoate <=> Diphosphate + Dihydropteroate (R03067, EC 2.5.1.15). Catalysed by dihydropteroate synthase: folP.
(11) Dihydropteroate => Dihydrofolate. ATP + Dihydropteroate + L-Glutamate <=> ADP + Orthophosphate + Dihydrofolate (R02237, EC 6.3.2.12, 6.3.2.17). Catalysed by dihydrofolate synthase / folylpolyglutamate synthase: ECTOBSL9_2077.
(12) Dihydrofolate <=> Tetrahydrofolate. Tetrahydrofolate + NAD+ <=> Dihydrofolate + NADH + H+ (R00936, EC 1.5.1.3). Catalysed by dihydrofolate reductase: ECTOBSL9_1874. Alternatively: Tetrahydrofolate + NADP+ <=> Dihydrofolate + NADPH + H+ (R00939, EC 1.5.1.3). Catalysed by dihydrofolate reductase: ECTOBSL9_1874.

## Reaction sequence 7
(1) L-Aspartate => Iminoaspartate. L-Aspartate + Oxygen <=> Iminoaspartate + Hydrogen peroxide (R00481, EC 1.4.3.16). Catalysed by L-aspartate oxidase: ECTOBSL9_2406.
(2) Iminoaspartate => Quinolinate. Quinolinate + 2 H2O + Orthophosphate <=> Iminoaspartate + Glycerone phosphate (R04292, EC 2.5.1.72). Catalysed by quinolinate synthase: ECTOBSL9_0874.
(3) Quinolinate => Nicotinate D-ribonucleotide. Nicotinate D-ribonucleotide + Diphosphate + CO2 <=> Quinolinate + 5-Phospho-alpha-D-ribose 1-diphosphate (R03348, EC 2.4.2.19). Catalysed by nicotinate-nucleotide pyrophosphorylase (carboxylating): ECTOBSL9_0317.
(4) Nicotinate D-ribonucleotide => Deamino-NAD+. ATP + Nicotinate D-ribonucleotide <=> Diphosphate + Deamino-NAD+ (R03005, EC 2.7.7.18). Catalysed by nicotinate-nucleotide adenylyltransferase: ECTOBSL9_1791.
(5) Deamino-NAD+ => NAD+. ATP + Deamino-NAD+ + L-Glutamine + H2O <=> AMP + Diphosphate + NAD+ + L-Glutamate (R00257, EC 6.3.5.1). Catalysed by NAD+ synthase (glutamine-hydrolysing): ECTOBSL9_0384.

## Reaction sequence 8
(1) Pantothenate => D-4'-Phosphopantothenate. ATP + Pantothenate <=> ADP + D-4'-Phosphopantothenate (R03018, EC 2.7.1.33). Catalysed by type III pantothenate kinase: ECTOBSL9_1434.
(2) D-4'-Phosphopantothenate => (R)-4'-Phosphopantothenoyl-L-cysteine. CTP + D-4'-Phosphopantothenate + L-Cysteine <=> CMP + Diphosphate + (R)-4'-Phosphopantothenoyl-L-cysteine (R04231, EC 6.3.2.5). Catalysed by phosphopantothenoylcysteine decarboxylase / phosphopantothenate---cysteine ligase: ECTOBSL9_1147.
(3) (R)-4'-Phosphopantothenoyl-L-cysteine => Pantetheine 4'-phosphate. (R)-4'-Phosphopantothenoyl-L-cysteine <=> Pantetheine 4'-phosphate + CO2 (R03269, EC 4.1.1.36). Catalysed by phosphopantothenoylcysteine decarboxylase / phosphopantothenate---cysteine ligase: ECTOBSL9_1147.
(4) Pantetheine 4'-phosphate => Dephospho-CoA. ATP + Pantetheine 4'-phosphate <=> Diphosphate + Dephospho-CoA (R03035, EC 2.7.7.3). Catalysed by pantetheine-phosphate adenylyltransferase: ECTOBSL9_0372.
(5) Dephospho-CoA => CoA. ATP + Dephospho-CoA <=> ADP + CoA (R00130, EC 2.7.1.24). Catalysed by dephospho-CoA kinase: coaE (ECTOBSL9_0393).

## Reaction sequence 9
(1) Pimeloyl-[acyl-carrier protein] => 8-Amino-7-oxononanoate. Pimeloyl-[acyl-carrier protein] + L-Alanine <=> 8-Amino-7-oxononanoate + Acyl-carrier protein + CO2 (R10124, EC 2.3.1.47). Catalysed by 8-amino-7-oxononanoate synthase: ECTOBSL9_0934.
(2) New starting compound: Pimeloyl-CoA => 8-Amino-7-oxononanoate. Pimeloyl-CoA + L-Alanine <=> 8-Amino-7-oxononanoate + CoA + CO2 (R03210, EC 2.3.1.47). Catalysed by 8-amino-7-oxononanoate synthase: ECTOBSL9_0934.
(3) 8-Amino-7-oxononanoate => 7,8-Diaminononanoate. S-Adenosyl-L-methionine + 8-Amino-7-oxononanoate <=> S-Adenosyl-4-methylthio-2-oxobutanoate + 7,8-Diaminononanoate (R03231, EC 2.6.1.62). Catalysed by adenosylmethionine---8-amino-7-oxononanoate aminotransferase: ECTOBSL9_2681.
(4) 7,8-Diaminononanoate => Dethiobiotin. ATP + 7,8-Diaminononanoate + CO2 <=> ADP + Orthophosphate + Dethiobiotin (R03182, EC 6.3.3.3). Catalysed by dethiobiotin synthetase: ECTOBSL9_0778.
(5) Dethiobiotin => Biotin. Dethiobiotin + Sulfur donor + 2 S-Adenosyl-L-methionine + 2 e- + 2 H+ <=> Biotin + 2 L-Methionine + 2 5'-Deoxyadenosine (R01078, EC 2.8.1.6). Catalysed by biotin synthase: ECTOBSL9_0935.

## Reaction sequence 10
(1) GTP => (8S)-3',8-Cyclo-7,8-dihydroguanosine 5'-triphosphate. GTP + S-Adenosyl-L-methionine + Reduced acceptor <=> (8S)-3',8-Cyclo-7,8-dihydroguanosine 5'-triphosphate + 5'-Deoxyadenosine + L-Methionine + Acceptor (R09394, EC 4.1.99.22). Catalysed by GTP 3',8-cyclase: ECTOBSL9_2895.
(2) (8S)-3',8-Cyclo-7,8-dihydroguanosine 5'-triphosphate => Precursor Z. (8S)-3',8-Cyclo-7,8-dihydroguanosine 5'-triphosphate + H2O <=> Precursor Z + Diphosphate (R11372, EC 4.6.1.17). Catalysed by cyclic pyranopterin monophosphate synthase: ECTOBSL9_1425.
(3) Precursor Z => Molybdopterin. Precursor Z + 2 Thiocarboxy-[sulfur-carrier protein] <=> Molybdopterin + 2 Sulfur-carrier protein (R09395, EC 2.8.1.12). Catalysed by molybdopterin synthase catalytic subunit: ECTOBSL9_1423.
(4) Molybdopterin => Adenylated molybdopterin. ATP + Molybdopterin <=> Diphosphate + Adenylated molybdopterin (R09726, EC 2.7.7.75). Catalysed by molybdopterin adenylyltransferase: ECTOBSL9_3012.
(5) Adenylated molybdopterin => Molybdoenzyme molybdenum cofactor. Adenylated molybdopterin + Molybdate <=> Molybdoenzyme molybdenum cofactor + AMP + H2O (R09735, EC 2.10.1.1). Catalysed by molybdopterin molybdotransferase: ECTOBSL9_2896.

## Reaction sequence 11
(1) IMP => N6-(1,2-Dicarboxyethyl)-AMP. GTP + IMP + L-Aspartate <=> GDP + Orthophosphate + N6-(1,2-Dicarboxyethyl)-AMP (R01135, EC 6.3.4.4). Catalysed by adenylosuccinate synthase: ECTOBSL9_1924.
(2) N6-(1,2-Dicarboxyethyl)-AMP => AMP. N6-(1,2-Dicarboxyethyl)-AMP <=> Fumarate + AMP (R01083, EC 4.3.2.2). Catalysed by adenylosuccinate lyase: ECTOBSL9_2707.
(3) AMP => ADP. ATP + AMP <=> 2 ADP (R00127, EC 2.7.4.3). Catalysed by adenylate kinase: ECTOBSL9_1698.
(4) ADP => ATP. ATP + NDP <=> ADP + Nucleoside triphosphate (R00331, EC 2.7.4.6). Catalysed by nucleoside-diphosphate kinase: ECTOBSL9_3187.

## Reaction sequence 12
(1) Octanoyl-[acp] => [Lipoyl-carrier protein E2]-N6-octanoyl-L-lysine. Octanoyl-[acp] + Lipoyl-carrier protein E2 <=> [Lipoyl-carrier protein E2]-N6-octanoyl-L-lysine + Acyl-carrier protein (R12427, EC 2.3.1.181). Catalysed by lipoyl(octanoyl) transferase: ECTOBSL9_1707.
(2) [Lipoyl-carrier protein E2]-N6-octanoyl-L-lysine => Enzyme N6-(dihydrolipoyl)lysine. [Lipoyl-carrier protein E2]-N6-octanoyl-L-lysine + [Fe-S] cluster scaffold protein carrying a [4Fe-4S]2+ cluster + 2 S-Adenosyl-L-methionine + 2 Reduced [2Fe-2S] ferredoxin + 8 H+ <=> Enzyme N6-(dihydrolipoyl)lysine + [Fe-S] cluster scaffold protein + 2 Hydrogen sulfide + 4 Fe2+ + 2 L-Methionine + 2 5'-Deoxyadenosine + 2 Oxidized [2Fe-2S] ferredoxin (R12423, EC 2.8.1.8). Catalysed by lipoyl synthase: ECTOBSL9_1288.
(3) From the substrate of step 1: Octanoyl-[acp] => [Glycine cleavage system H]-N6-octanoyl-L-lysine. Octanoyl-[acp] + Glycine cleavage system H <=> [Glycine cleavage system H]-N6-octanoyl-L-lysine + Acyl-carrier protein (R12428, EC 2.3.1.181). Catalysed by lipoyl(octanoyl) transferase: ECTOBSL9_1707.

Name of this pathway: Biosynthesis of cofactors - Ectothiorhodospira sp. BSL-9
KEGG pathway ebs01240
Class: Pathway map
